AGORA 1.03 Parabacteroides goldsteinii dnLKV18: Plant polysaccharide degradation
Organism: Parabacteroides goldsteinii dnLKV18
7 reactions and 23 genes.

- Arabinotriose + 2 H2O => 3 L-arabinose in the extracellular space. arabinotriose arabinosidase, encoded by (g.31352.CDS.231 or g.31352.CDS.2242) or g.31352.CDS.2349.
- H2O + mannotriose (beta-1,4) <=> D-Galactose + Melibiose in the cytosol. Alpha-galactosidase (EC 3.2.1.22), encoded by g.31352.CDS.4593 or g.31352.CDS.3806 or g.31352.CDS.4836 or g.31352.CDS.4195 or g.31352.CDS.714.
- H2O + Stachyose <=> D-Galactose + Raffinose in the cytosol. a-galactosidase (stachyose), encoded by g.31352.CDS.4195 or g.31352.CDS.714 or g.31352.CDS.3806 or g.31352.CDS.4593 or g.31352.CDS.4836.
- H2O + Raffinose => D-Galactose + Sucrose in the cytosol. Raffinose galactohydrolase (EC 3.2.1, 3.2.1.22), encoded by g.31352.CDS.714 or g.31352.CDS.4195 or g.31352.CDS.4836 or g.31352.CDS.4593 or g.31352.CDS.3806.
- H2O + Sucrose => D-Fructose + D-glucose in the cytosol. sucrose hydrolyzing enzyme (EC 2.4.1.10, 2.4.1.4, 2.4.1.9), encoded by (g.31352.CDS.2217 or g.31352.CDS.2303 or g.31352.CDS.3323 or g.31352.CDS.406) or (g.31352.CDS.3881 or g.31352.CDS.5129 or g.31352.CDS.3521 or g.31352.CDS.858 or g.31352.CDS.4391 or g.31352.CDS.517 or g.31352.CDS.953 or g.31352.CDS.3349 or g.31352.CDS.3170 or g.31352.CDS.4584).
- H2O + Raffinose => D-Fructose + Melibiose in the cytosol. raffinose hydrolyzing enzyme (EC 3.2.1.26), encoded by g.31352.CDS.4604.
- H2O + Melibiose => D-Galactose + D-glucose in the cytosol. a-galactosidase (melibiose) (EC 3.2.1.22), encoded by g.31352.CDS.4593 or g.31352.CDS.3806 or g.31352.CDS.4836 or g.31352.CDS.4195 or g.31352.CDS.714.